One subsystem of AGORA2 Staphylococcus aureus M1311, a genome-scale metabolic model of Staphylococcus aureus M1311, version 2.01: 11 reactions and 10 genes.

1. acyl-carrier protein synthase, EC 2.7.8.7
   apoprotein + CoA -> acyl carrier protein + H+ + adenosine 3,5-bismonophosphate(4-)  (cytosol)
   Genes: U7O_RS09695

2. 3-methyl-2-oxobutanoate hydroxymethyltransferase, EC 2.1.2.11
   3-methyl-2-oxobutanoate + H2O + 5,10-Methylenetetrahydrofolate -> 2-Dehydropantoate + 5,6,7,8-Tetrahydrofolate  (cytosol)
   Genes: 1158485.3.629.peg

3. 2-dehydropantoate 2-reductase, EC 1.1.1.169
   2-Dehydropantoate + H+ + NADPH -> NADP+ + (R)-Pantoate  (cytosol)
   Genes: 1158485.3.628.peg or 1158485.3.776.peg

4. pantothenate synthase, EC 6.3.2.1
   beta-alanine + ATP + (R)-Pantoate -> AMP + H+ + (R)-Pantothenate + Diphosphate  (cytosol)
   Genes: 1158485.3.630.peg

5. Pantothenate Kinase, EC 2.7.1.33
   ATP + (R)-Pantothenate -> D-4-Phosphopantothenate + ADP + H+  (cytosol)
   Genes: 1158485.3.1081_8.peg

6. Phosphopantothenate-Cysteine Ligase, EC 6.3.2.-, 6.3.2.5
   D-4-Phosphopantothenate + ATP + L-cysteine -> N-((R)-4-Phosphopantothenoyl)-L-cysteine + AMP + H+ + Diphosphate  (cytosol)
   Genes: U7O_RS14230

7. Phosphopantothenoylcysteine Decarboxylase, EC 4.1.1.36
   N-((R)-4-Phosphopantothenoyl)-L-cysteine + H+ -> CO2 + Pantetheine 4-phosphate  (cytosol)
   Genes: 1158485.3.2033.peg

8. Phosphopantetheine Adenylyltransferase (Ec 2.7.7.3)
   ATP + H+ + Pantetheine 4-phosphate -> Dephospho-CoA + Diphosphate  (cytosol)
   Genes: 1158485.3.2135_15.peg

9. Dephospho Coenzyme A Kinase, EC 2.7.1.24
   ATP + Dephospho-CoA -> ADP + CoA + H+  (cytosol)
   Genes: 1158485.3.1551_12.peg

10. ATP:Pantothenate 4-Phosphotransferase, EC 2.7.1.33
   ATP + pantetheine <-> ADP + H+ + Pantetheine 4-phosphate  (cytosol)
   Genes: 1158485.3.1081_8.peg

11. (R)-4-Phosphopantothenate:L-Cysteine Ligase Ec:6.3.2.5
   D-4-Phosphopantothenate + CTP + L-cysteine -> N-((R)-4-Phosphopantothenoyl)-L-cysteine + CMP + H+ + Diphosphate  (cytosol)
   Genes: 1158485.3.2033.peg

Genes: U7O_RS09695, 1158485.3.1551_12.peg, 1158485.3.628.peg, 1158485.3.776.peg, 1158485.3.629.peg, 1158485.3.630.peg, 1158485.3.1081_8.peg, 1158485.3.2033.peg, U7O_RS14230, 1158485.3.2135_15.peg

Subsystem: CoA synthesis